GCA_030296915.1 (dienerlab/2026_strain_course): pyruvate fermentation to ethanol II
Organism: an organism or community that the file does not name
20 reactions and 5 genes.

- H+ + Pyruvate + TPP -> CO2 + 2-Hydroxyethyl-ThPP in the cytosol. pyruvate:thiamin diphosphate acetaldehydetransferase (decarboxylating) (EC 2.2.1.6), encoded by AP028031_1_1594 or AP028031_1_1645. KEGG R00014; MetaNetX MNXR102428.
- NAD + Ethanol <-> H+ + NADH + Acetaldehyde in the cytosol. Ethanol:NAD+ oxidoreductase (EC 1.1.1.1), encoded by AP028031_1_2462. KEGG R00754; MetaNetX MNXR95725.
- NAD + Glycerol <-> H+ + NADH + D-Glyceraldehyde in the cytosol. Glycerol:NAD+ oxidoreductase (EC 1.1.1.1), encoded by AP028031_1_1129 or AP028031_1_1998 or AP028031_1_2462. KEGG R01036; MetaNetX MNXR95709.
- NAD + Retinol <-> H+ + NADH + Retinal in the cytosol. Retinol:NAD+ oxidoreductase (EC 1.1.1.1), encoded by AP028031_1_2462. KEGG R02124; MetaNetX MNXR103439.
- NADH + Mevaldate -> NAD + Mevalonic acid in the cytosol. (R)-Mevalonate:NAD+ oxidoreductase (EC 1.1.1.1), encoded by AP028031_1_2462. KEGG R02246; MetaNetX MNXR107403.
- H+ + NADH + Propanal <-> NAD + Optal in the cytosol. Propane-1,3-diol:NAD+ 1-oxidoreductase (EC 1.1.1.1), encoded by AP028031_1_2462. KEGG R02377; MetaNetX MNXR95727.
- NAD + 2-phenylethanol <-> H+ + NADH + alpha-Tolualdehyde in the cytosol. Phenylethylalcohol:NAD+ oxidoreductase (EC 1.1.1.1), encoded by AP028031_1_2462. KEGG R02611; MetaNetX MNXR95722.
- NAD + Tyrosol <-> H+ + NADH + 4-Hydroxyphenylacetaldehyde in the cytosol. 4-Hydroxyphenylethanol:NAD+ oxidoreductase (EC 1.1.1.1), encoded by AP028031_1_2462. KEGG R04304; MetaNetX MNXR108795.
- NAD + 5beta-Cholestane-3alpha,7alpha,26-triol <-> H+ + NADH + 3alpha,7alpha-Dihydroxy-5beta-cholestan-26-al in the cytosol. rxn03282 (EC 1.1.1.1), encoded by AP028031_1_2462. KEGG R04805; MetaNetX MNXR109129.
- NAD + 3,4-Dihydroxyphenylethyleneglycol <-> H+ + NADH + 3,4-Dihydroxymandelaldehyde in the cytosol. 3,4-Dihydroxyphenylethyleneglycol:NAD+ oxidoreductase (EC 1.1.1.1), encoded by AP028031_1_2462. KEGG R04880; MetaNetX MNXR94833.
- NAD + Isoamyl alcohol <-> H+ + NADH + 3-Methylbutanal in the cytosol. 3-Methylbutanol:NAD(P) oxidoreductase (EC 1.1.1.1), encoded by AP028031_1_2462. MetaNetX MNXR95720.
- NAD + 1-Naphthalenemethanol <-> H+ + NADH + 1-Naphthaldehyde in the cytosol. 1-hydroxymethylnaphthalene:NAD+ oxidoreductase (EC 1.1.1.1), encoded by AP028031_1_2462. KEGG R06917; MetaNetX MNXR110642.
- NAD + (2-Naphthyl)methanol <-> H+ + NADH + 2-Naphthaldehyde in the cytosol. (2-naphthyl)methanol:NAD+ oxidoreductase (EC 1.1.1.1), encoded by AP028031_1_2462. KEGG R06927; MetaNetX MNXR110652.
- H+ + NADH + Chloral hydrate -> H2O + NAD + Trichloroethanol in the cytosol. Trichloroethanol:NAD+ oxidoreductase (EC 1.1.1.1), encoded by AP028031_1_2462. KEGG R07105; MetaNetX MNXR110813.
- H+ + NADH + Aldophosphamide <-> NAD + Alcophosphamide in the cytosol. alcophosphamide:NAD+ oxidoreductase (EC 1.1.1.1), encoded by AP028031_1_2462. KEGG R08281; MetaNetX MNXR111836.
- NAD + 2-Phenyl-1,3-propanediol monocarbamate <-> H+ + NADH + 3-Carbamoyl-2-phenylpropionaldehyde in the cytosol. 2-phenyl-1,3-propanediol monocarbamate:NAD+ oxidoreductase (EC 1.1.1.1), encoded by AP028031_1_2462. KEGG R08306; MetaNetX MNXR111858.
- NAD + 4-Hydroxy-5-phenyltetrahydro-1,3-oxazin-2-one <-> H+ + NADH + 5-Phenyl-1,3-oxazinane-2,4-dione in the cytosol. 4-hydroxy-5-phenyltetrahydro-1,3-oxazin-2-one:NAD+ oxidoreductase (EC 1.1.1.1), encoded by AP028031_1_2462. KEGG R08310; MetaNetX MNXR111862.
- H+ + 4MOP -> CO2 + 3-Methylbutanal in the cytosol. 4-Methyl-2-oxopentanoate decarboxylase (EC 4.1.1.72), no gene assigned. MetaNetX MNXR95033.
- NAD + trans-3-Chloro-2-propene-1-ol <-> H+ + NADH + 3-Chloroallyl aldehyde in the cytosol. trans-3-Chloro-2-propene-1-ol:NAD+ oxidoreductase (EC 1.1.1.1), encoded by AP028031_1_2462. KEGG R05233; MetaNetX MNXR109409.
- NAD + cis-3-Chloro-2-propene-1-ol <-> H+ + NADH + cis-3-Chloroallyl aldehyde in the cytosol. cis-3-Chloro-2-propene-1-ol:NAD+ oxidoreductase (EC 1.1.1.1), encoded by AP028031_1_2462. KEGG R05234; MetaNetX MNXR109410.

Genes: AP028031_1_1594, AP028031_1_1645, AP028031_1_2462, AP028031_1_1129, AP028031_1_1998